Organism: Homo sapiens

Associated metabolites
PA(18:1(12Z)-O(9S,10R)/21:0); PA(18:1(12Z)-O(9S,10R)/22:0); PA(18:1(12Z)-O(9S,10R)/22:1(13Z)); PA(18:1(12Z)-O(9S,10R)/22:2(13Z,16Z)); PA(18:1(12Z)-O(9S,10R)/22:4(7Z,10Z,13Z,16Z)); PA(18:1(12Z)-O(9S,10R)/22:5(4Z,7Z,10Z,13Z,16Z)); PA(18:1(12Z)-O(9S,10R)/22:5(7Z,10Z,13Z,16Z,19Z)); PA(18:1(12Z)-O(9S,10R)/22:6(4Z,7Z,10Z,13Z,16Z,19Z)); PA(18:1(12Z)-O(9S,10R)/24:0); PA(18:1(12Z)-O(9S,10R)/24:1(15Z)); PA(18:1(12Z)-O(9S,10R)/2:0); PA(18:1(12Z)-O(9S,10R)/8:0); PA(18:1(12Z)-O(9S,10R)/a-13:0); PA(18:1(12Z)-O(9S,10R)/a-15:0); PA(18:1(12Z)-O(9S,10R)/a-17:0); PA(18:1(12Z)-O(9S,10R)/a-21:0); PA(18:1(12Z)-O(9S,10R)/a-25:0); PA(18:1(12Z)-O(9S,10R)/i-12:0); PA(18:1(12Z)-O(9S,10R)/i-13:0); PA(18:1(12Z)-O(9S,10R)/i-14:0); PA(18:1(12Z)-O(9S,10R)/i-15:0); PA(18:1(12Z)-O(9S,10R)/i-16:0); PA(18:1(12Z)-O(9S,10R)/i-17:0); PA(18:1(12Z)-O(9S,10R)/i-18:0); PA(18:1(12Z)-O(9S,10R)/i-19:0); PA(18:1(12Z)-O(9S,10R)/i-20:0); PA(18:1(12Z)-O(9S,10R)/i-21:0); PA(18:1(12Z)-O(9S,10R)/i-22:0); PA(18:1(12Z)-O(9S,10R)/i-24:0); PA(18:1(12Z)-O(9S,10R)/P-16:0); PA(18:1(9Z)-O(12,13)/10:0); PA(18:1(9Z)-O(12,13)/12:0); PA(18:1(9Z)-O(12,13)/13:0); PA(18:1(9Z)-O(12,13)/14:0); PA(18:1(9Z)-O(12,13)/14:1(9Z)); PA(18:1(9Z)-O(12,13)/15:0); PA(18:1(9Z)-O(12,13)/16:0); PA(18:1(9Z)-O(12,13)/16:1(9Z)); PA(18:1(9Z)-O(12,13)/17:0); PA(18:1(9Z)-O(12,13)/18:0); PA(18:1(9Z)-O(12,13)/18:1(11Z)); PA(18:1(9Z)-O(12,13)/18:1(9Z)); PA(18:1(9Z)-O(12,13)/18:2(9Z,11Z)); PA(18:1(9Z)-O(12,13)/18:2(9Z,12Z)); PA(18:1(9Z)-O(12,13)/18:3(6Z,9Z,12Z)); PA(18:1(9Z)-O(12,13)/18:3(9Z,12Z,15Z)); PA(18:1(9Z)-O(12,13)/18:4(6Z,9Z,12Z,15Z)); PA(18:1(9Z)-O(12,13)/19:0); PA(18:1(9Z)-O(12,13)/19:2(10Z,13Z)); PA(18:1(9Z)-O(12,13)/20:0); PA(18:1(9Z)-O(12,13)/20:1(11Z)); PA(18:1(9Z)-O(12,13)/20:2(11Z,14Z)); PA(18:1(9Z)-O(12,13)/20:3(5Z,8Z,11Z)); PA(18:1(9Z)-O(12,13)/20:3(8Z,11Z,14Z)); PA(18:1(9Z)-O(12,13)/20:4(5Z,8Z,11Z,14Z)); PA(18:1(9Z)-O(12,13)/20:4(8Z,11Z,14Z,17Z)); PA(18:1(9Z)-O(12,13)/20:5(5Z,8Z,11Z,14Z,17Z)); PA(18:1(9Z)-O(12,13)/21:0); PA(18:1(9Z)-O(12,13)/22:0); PA(18:1(9Z)-O(12,13)/22:1(13Z)); PA(18:1(9Z)-O(12,13)/22:2(13Z,16Z)); PA(18:1(9Z)-O(12,13)/22:4(7Z,10Z,13Z,16Z)); PA(18:1(9Z)-O(12,13)/22:5(4Z,7Z,10Z,13Z,16Z)); PA(18:1(9Z)-O(12,13)/22:5(7Z,10Z,13Z,16Z,19Z)); PA(18:1(9Z)-O(12,13)/22:6(4Z,7Z,10Z,13Z,16Z,19Z)); PA(18:1(9Z)-O(12,13)/24:0); PA(18:1(9Z)-O(12,13)/24:1(15Z)); PA(18:1(9Z)-O(12,13)/2:0); PA(18:1(9Z)-O(12,13)/8:0); PA(18:1(9Z)-O(12,13)/a-13:0); PA(18:1(9Z)-O(12,13)/a-15:0); PA(18:1(9Z)-O(12,13)/a-17:0); PA(18:1(9Z)-O(12,13)/a-21:0); PA(18:1(9Z)-O(12,13)/a-25:0); PA(18:1(9Z)-O(12,13)/i-12:0); PA(18:1(9Z)-O(12,13)/i-13:0); PA(18:1(9Z)-O(12,13)/i-14:0); PA(18:1(9Z)-O(12,13)/i-15:0); PA(18:1(9Z)-O(12,13)/i-16:0); PA(18:1(9Z)-O(12,13)/i-17:0); PA(18:1(9Z)-O(12,13)/i-18:0); PA(18:1(9Z)-O(12,13)/i-19:0); PA(18:1(9Z)-O(12,13)/i-20:0); PA(18:1(9Z)-O(12,13)/i-21:0); PA(18:1(9Z)-O(12,13)/i-22:0); PA(18:1(9Z)-O(12,13)/i-24:0); PA(18:1(9Z)-O(12,13)/P-16:0); PA(18:1(9Z)/14:0); PA(18:1(9Z)/14:1(9Z)); PA(18:1(9Z)/15:0); PA(18:1(9Z)/16:0); PA(18:1(9Z)/16:1(9Z)); PA(18:1(9Z)/18:0); PA(18:1(9Z)/18:1(12Z)-2OH(9,10)); PA(18:1(9Z)/18:1(12Z)-O(9S,10R)); PA(18:1(9Z)/18:1(9Z)-O(12,13)); PA(18:1(9Z)/18:2(10E,12Z)+=O(9)); PA(18:1(9Z)/18:2(9Z,11E)+=O(13)); PA(18:1(9Z)/18:2(9Z,12Z)); PA(18:1(9Z)/18:3(10,12,15)-OH(9)); PA(18:1(9Z)/18:3(6Z,9Z,12Z)); PA(18:1(9Z)/18:3(9,11,15)-OH(13)); PA(18:1(9Z)/18:3(9Z,12Z,15Z)); PA(18:1(9Z)/18:4(6Z,9Z,12Z,15Z)); PA(18:1(9Z)/20:0); PA(18:1(9Z)/20:1(11Z)); PA(18:1(9Z)/20:2(11Z,14Z)); PA(18:1(9Z)/20:3(5Z,11Z,14Z)-O(8,9)); PA(18:1(9Z)/20:3(5Z,8Z,11Z)); PA(18:1(9Z)/20:3(5Z,8Z,11Z)-O(14R,15S)); PA(18:1(9Z)/20:3(5Z,8Z,14Z)-O(11S,12R)); PA(18:1(9Z)/20:3(6,8,11)-OH(5)); PA(18:1(9Z)/20:3(8Z,11Z,14Z)); PA(18:1(9Z)/20:3(8Z,11Z,14Z)-2OH(5,6)); PA(18:1(9Z)/20:3(8Z,11Z,14Z)-O(5,6)); PA(18:1(9Z)/20:4(5E,8Z,12Z,14Z)-OH(11R)); PA(18:1(9Z)/20:4(5Z,7E,11Z,14Z)-OH(9)); PA(18:1(9Z)/20:4(5Z,8Z,10E,14Z)-OH(12S)); PA(18:1(9Z)/20:4(5Z,8Z,11Z,13E)+=O(15)); PA(18:1(9Z)/20:4(5Z,8Z,11Z,13E)-OH(15S)); PA(18:1(9Z)/20:4(5Z,8Z,11Z,14Z)); PA(18:1(9Z)/20:4(5Z,8Z,11Z,14Z)-OH(16R)); PA(18:1(9Z)/20:4(5Z,8Z,11Z,14Z)-OH(17)); PA(18:1(9Z)/20:4(5Z,8Z,11Z,14Z)-OH(18R)); PA(18:1(9Z)/20:4(5Z,8Z,11Z,14Z)-OH(19S)); PA(18:1(9Z)/20:4(5Z,8Z,11Z,14Z)-OH(20)); PA(18:1(9Z)/20:4(6E,8Z,11Z,13E)-2OH(5S,15S)); PA(18:1(9Z)/20:4(6E,8Z,11Z,14Z)+=O(5)); PA(18:1(9Z)/20:4(6E,8Z,11Z,14Z)-OH(5S)); PA(18:1(9Z)/20:4(6Z,8E,10E,14Z)-2OH(5S,12R)); PA(18:1(9Z)/20:4(7E,9E,11Z,13E)-3OH(5S,6R,15S)); PA(18:1(9Z)/20:4(8Z,11Z,14Z,17Z)); PA(18:1(9Z)/20:4(8Z,11Z,14Z,17Z)-2OH(5S,6R)); PA(18:1(9Z)/20:5(5Z,8Z,10E,14Z,17Z)-OH(12)); PA(18:1(9Z)/20:5(5Z,8Z,11Z,14Z,16E)-OH(18)); PA(18:1(9Z)/20:5(5Z,8Z,11Z,14Z,16E)-OH(18R)); PA(18:1(9Z)/20:5(5Z,8Z,11Z,14Z,17Z)); PA(18:1(9Z)/20:5(6E,8Z,11Z,14Z,17Z)-OH(5)); PA(18:1(9Z)/20:5(7Z,9Z,11E,13E,17Z)-3OH(5,6,15)); PA(18:1(9Z)/22:0); PA(18:1(9Z)/22:1(13Z)); PA(18:1(9Z)/22:2(13Z,16Z)); PA(18:1(9Z)/22:4(7Z,10Z,13Z,16Z)); PA(18:1(9Z)/22:5(4Z,7Z,10Z,13Z,16Z)); PA(18:1(9Z)/22:5(4Z,7Z,10Z,13Z,19Z)-O(16,17)); PA(18:1(9Z)/22:5(7Z,10Z,13Z,16Z,19Z)); PA(18:1(9Z)/22:6(4Z,7Z,10Z,12E,16Z,19Z)-OH(14)); PA(18:1(9Z)/22:6(4Z,7Z,10Z,13E,15E,19Z)-OH(17)); PA(18:1(9Z)/22:6(4Z,7Z,10Z,13Z,16Z,19Z)); PA(18:1(9Z)/22:6(4Z,7Z,11E,13Z,15E,19Z)-2OH(10S,17)); PA(18:1(9Z)/22:6(4Z,8Z,10Z,13Z,16Z,19Z)-OH(7)); PA(18:1(9Z)/22:6(5Z,7Z,10Z,13Z,16Z,19Z)-OH(4)); PA(18:1(9Z)/22:6(5Z,8E,10Z,13Z,15E,19Z)-2OH(7S, 17S)); PA(18:1(9Z)/24:0); PA(18:1(9Z)/24:1(15Z)); PA(18:1(9Z)/5-iso PGF2VI); PA(18:1(9Z)/6 keto-PGF1alpha); PA(18:1(9Z)/LTE4); PA(18:1(9Z)/PGD1); PA(18:1(9Z)/PGD2); PA(18:1(9Z)/PGE1); PA(18:1(9Z)/PGE2); PA(18:1(9Z)/PGF1alpha); PA(18:1(9Z)/PGF2alpha); PA(18:1(9Z)/PGJ2); PA(18:1(9Z)/TXB2); PA(18:2(10E,12Z)+=O(9)/10:0); PA(18:2(10E,12Z)+=O(9)/12:0); PA(18:2(10E,12Z)+=O(9)/13:0); PA(18:2(10E,12Z)+=O(9)/14:0); PA(18:2(10E,12Z)+=O(9)/14:1(9Z)); PA(18:2(10E,12Z)+=O(9)/15:0); PA(18:2(10E,12Z)+=O(9)/16:0); PA(18:2(10E,12Z)+=O(9)/16:1(9Z)); PA(18:2(10E,12Z)+=O(9)/17:0); PA(18:2(10E,12Z)+=O(9)/18:0); PA(18:2(10E,12Z)+=O(9)/18:1(11Z)); PA(18:2(10E,12Z)+=O(9)/18:1(9Z)); PA(18:2(10E,12Z)+=O(9)/18:2(9Z,11Z)); PA(18:2(10E,12Z)+=O(9)/18:2(9Z,12Z)); PA(18:2(10E,12Z)+=O(9)/18:3(6Z,9Z,12Z)); PA(18:2(10E,12Z)+=O(9)/18:3(9Z,12Z,15Z)); PA(18:2(10E,12Z)+=O(9)/18:4(6Z,9Z,12Z,15Z)); PA(18:2(10E,12Z)+=O(9)/19:0); PA(18:2(10E,12Z)+=O(9)/19:2(10Z,13Z)); PA(18:2(10E,12Z)+=O(9)/20:0); PA(18:2(10E,12Z)+=O(9)/20:1(11Z)); PA(18:2(10E,12Z)+=O(9)/20:2(11Z,14Z)); PA(18:2(10E,12Z)+=O(9)/20:3(5Z,8Z,11Z)); PA(18:2(10E,12Z)+=O(9)/20:3(8Z,11Z,14Z)); PA(18:2(10E,12Z)+=O(9)/20:4(5Z,8Z,11Z,14Z)); PA(18:2(10E,12Z)+=O(9)/20:4(8Z,11Z,14Z,17Z)); PA(18:2(10E,12Z)+=O(9)/20:5(5Z,8Z,11Z,14Z,17Z)); PA(18:2(10E,12Z)+=O(9)/21:0); PA(18:2(10E,12Z)+=O(9)/22:0); PA(18:2(10E,12Z)+=O(9)/22:1(13Z)); PA(18:2(10E,12Z)+=O(9)/22:2(13Z,16Z)); PA(18:2(10E,12Z)+=O(9)/22:4(7Z,10Z,13Z,16Z)); PA(18:2(10E,12Z)+=O(9)/22:5(4Z,7Z,10Z,13Z,16Z)); PA(18:2(10E,12Z)+=O(9)/22:5(7Z,10Z,13Z,16Z,19Z)); PA(18:2(10E,12Z)+=O(9)/22:6(4Z,7Z,10Z,13Z,16Z,19Z)); PA(18:2(10E,12Z)+=O(9)/24:0); PA(18:2(10E,12Z)+=O(9)/24:1(15Z)); PA(18:2(10E,12Z)+=O(9)/2:0); PA(18:2(10E,12Z)+=O(9)/8:0); PA(18:2(10E,12Z)+=O(9)/a-13:0); PA(18:2(10E,12Z)+=O(9)/a-15:0); PA(18:2(10E,12Z)+=O(9)/a-17:0); PA(18:2(10E,12Z)+=O(9)/a-21:0); PA(18:2(10E,12Z)+=O(9)/a-25:0); PA(18:2(10E,12Z)+=O(9)/i-12:0); PA(18:2(10E,12Z)+=O(9)/i-13:0); PA(18:2(10E,12Z)+=O(9)/i-14:0); PA(18:2(10E,12Z)+=O(9)/i-15:0); PA(18:2(10E,12Z)+=O(9)/i-16:0); PA(18:2(10E,12Z)+=O(9)/i-17:0); PA(18:2(10E,12Z)+=O(9)/i-18:0); PA(18:2(10E,12Z)+=O(9)/i-19:0); PA(18:2(10E,12Z)+=O(9)/i-20:0); PA(18:2(10E,12Z)+=O(9)/i-21:0); PA(18:2(10E,12Z)+=O(9)/i-22:0); PA(18:2(10E,12Z)+=O(9)/i-24:0); PA(18:2(10E,12Z)+=O(9)/P-16:0); PA(18:2(9Z,11E)+=O(13)/10:0); PA(18:2(9Z,11E)+=O(13)/12:0); PA(18:2(9Z,11E)+=O(13)/13:0); PA(18:2(9Z,11E)+=O(13)/14:0); PA(18:2(9Z,11E)+=O(13)/14:1(9Z)); PA(18:2(9Z,11E)+=O(13)/15:0); PA(18:2(9Z,11E)+=O(13)/16:0); PA(18:2(9Z,11E)+=O(13)/16:1(9Z)); PA(18:2(9Z,11E)+=O(13)/17:0); PA(18:2(9Z,11E)+=O(13)/18:0); PA(18:2(9Z,11E)+=O(13)/18:1(11Z)); PA(18:2(9Z,11E)+=O(13)/18:1(9Z)); PA(18:2(9Z,11E)+=O(13)/18:2(9Z,11Z)); PA(18:2(9Z,11E)+=O(13)/18:2(9Z,12Z)); PA(18:2(9Z,11E)+=O(13)/18:3(6Z,9Z,12Z)); PA(18:2(9Z,11E)+=O(13)/18:3(9Z,12Z,15Z)); PA(18:2(9Z,11E)+=O(13)/18:4(6Z,9Z,12Z,15Z)); PA(18:2(9Z,11E)+=O(13)/19:0); PA(18:2(9Z,11E)+=O(13)/19:2(10Z,13Z)); PA(18:2(9Z,11E)+=O(13)/20:0); PA(18:2(9Z,11E)+=O(13)/20:1(11Z)); PA(18:2(9Z,11E)+=O(13)/20:2(11Z,14Z)); PA(18:2(9Z,11E)+=O(13)/20:3(5Z,8Z,11Z)); PA(18:2(9Z,11E)+=O(13)/20:3(8Z,11Z,14Z)); PA(18:2(9Z,11E)+=O(13)/20:4(5Z,8Z,11Z,14Z)); PA(18:2(9Z,11E)+=O(13)/20:4(8Z,11Z,14Z,17Z)); PA(18:2(9Z,11E)+=O(13)/20:5(5Z,8Z,11Z,14Z,17Z)); PA(18:2(9Z,11E)+=O(13)/21:0); PA(18:2(9Z,11E)+=O(13)/22:0); PA(18:2(9Z,11E)+=O(13)/22:1(13Z)); PA(18:2(9Z,11E)+=O(13)/22:2(13Z,16Z)); PA(18:2(9Z,11E)+=O(13)/22:4(7Z,10Z,13Z,16Z)); PA(18:2(9Z,11E)+=O(13)/22:5(4Z,7Z,10Z,13Z,16Z)); PA(18:2(9Z,11E)+=O(13)/22:5(7Z,10Z,13Z,16Z,19Z)); PA(18:2(9Z,11E)+=O(13)/22:6(4Z,7Z,10Z,13Z,16Z,19Z)); PA(18:2(9Z,11E)+=O(13)/24:0); PA(18:2(9Z,11E)+=O(13)/24:1(15Z)); PA(18:2(9Z,11E)+=O(13)/2:0); PA(18:2(9Z,11E)+=O(13)/8:0); PA(18:2(9Z,11E)+=O(13)/a-13:0); PA(18:2(9Z,11E)+=O(13)/a-15:0); PA(18:2(9Z,11E)+=O(13)/a-17:0); PA(18:2(9Z,11E)+=O(13)/a-21:0); PA(18:2(9Z,11E)+=O(13)/a-25:0); PA(18:2(9Z,11E)+=O(13)/i-12:0); PA(18:2(9Z,11E)+=O(13)/i-13:0); PA(18:2(9Z,11E)+=O(13)/i-14:0); PA(18:2(9Z,11E)+=O(13)/i-15:0); PA(18:2(9Z,11E)+=O(13)/i-16:0); PA(18:2(9Z,11E)+=O(13)/i-17:0); PA(18:2(9Z,11E)+=O(13)/i-18:0); PA(18:2(9Z,11E)+=O(13)/i-19:0); PA(18:2(9Z,11E)+=O(13)/i-20:0); PA(18:2(9Z,11E)+=O(13)/i-21:0); PA(18:2(9Z,11E)+=O(13)/i-22:0); PA(18:2(9Z,11E)+=O(13)/i-24:0); PA(18:2(9Z,11E)+=O(13)/P-16:0); PA(18:2(9Z,11Z)/18:1(12Z)-2OH(9,10)); PA(18:2(9Z,11Z)/18:1(12Z)-O(9S,10R)); PA(18:2(9Z,11Z)/18:1(9Z)-O(12,13)); PA(18:2(9Z,11Z)/18:2(10E,12Z)+=O(9)); PA(18:2(9Z,11Z)/18:2(9Z,11E)+=O(13)); PA(18:2(9Z,11Z)/18:3(10,12,15)-OH(9)); PA(18:2(9Z,11Z)/18:3(9,11,15)-OH(13)); PA(18:2(9Z,11Z)/20:3(5Z,11Z,14Z)-O(8,9)); PA(18:2(9Z,11Z)/20:3(5Z,8Z,11Z)-O(14R,15S)); PA(18:2(9Z,11Z)/20:3(5Z,8Z,14Z)-O(11S,12R)); PA(18:2(9Z,11Z)/20:3(6,8,11)-OH(5)); PA(18:2(9Z,11Z)/20:3(8Z,11Z,14Z)-2OH(5,6)); PA(18:2(9Z,11Z)/20:3(8Z,11Z,14Z)-O(5,6)); PA(18:2(9Z,11Z)/20:4(5E,8Z,12Z,14Z)-OH(11R)); PA(18:2(9Z,11Z)/20:4(5Z,7E,11Z,14Z)-OH(9)); PA(18:2(9Z,11Z)/20:4(5Z,8Z,10E,14Z)-OH(12S)); PA(18:2(9Z,11Z)/20:4(5Z,8Z,11Z,13E)+=O(15)); PA(18:2(9Z,11Z)/20:4(5Z,8Z,11Z,13E)-OH(15S)); PA(18:2(9Z,11Z)/20:4(5Z,8Z,11Z,14Z)-OH(16R)); PA(18:2(9Z,11Z)/20:4(5Z,8Z,11Z,14Z)-OH(17)); PA(18:2(9Z,11Z)/20:4(5Z,8Z,11Z,14Z)-OH(18R)); PA(18:2(9Z,11Z)/20:4(5Z,8Z,11Z,14Z)-OH(19S)); PA(18:2(9Z,11Z)/20:4(5Z,8Z,11Z,14Z)-OH(20)); PA(18:2(9Z,11Z)/20:4(6E,8Z,11Z,13E)-2OH(5S,15S)); PA(18:2(9Z,11Z)/20:4(6E,8Z,11Z,14Z)+=O(5)); PA(18:2(9Z,11Z)/20:4(6E,8Z,11Z,14Z)-OH(5S)); PA(18:2(9Z,11Z)/20:4(6Z,8E,10E,14Z)-2OH(5S,12R)); PA(18:2(9Z,11Z)/20:4(7E,9E,11Z,13E)-3OH(5S,6R,15S)); PA(18:2(9Z,11Z)/20:4(8Z,11Z,14Z,17Z)-2OH(5S,6R)); PA(18:2(9Z,11Z)/20:5(5Z,8Z,10E,14Z,17Z)-OH(12)); PA(18:2(9Z,11Z)/20:5(5Z,8Z,11Z,14Z,16E)-OH(18)); PA(18:2(9Z,11Z)/20:5(5Z,8Z,11Z,14Z,16E)-OH(18R)); PA(18:2(9Z,11Z)/20:5(6E,8Z,11Z,14Z,17Z)-OH(5)); PA(18:2(9Z,11Z)/20:5(7Z,9Z,11E,13E,17Z)-3OH(5,6,15)); PA(18:2(9Z,11Z)/22:5(4Z,7Z,10Z,13Z,19Z)-O(16,17)); PA(18:2(9Z,11Z)/22:6(4Z,7Z,10Z,12E,16Z,19Z)-OH(14)); PA(18:2(9Z,11Z)/22:6(4Z,7Z,10Z,13E,15E,19Z)-OH(17)); PA(18:2(9Z,11Z)/22:6(4Z,7Z,11E,13Z,15E,19Z)-2OH(10S,17)); PA(18:2(9Z,11Z)/22:6(4Z,8Z,10Z,13Z,16Z,19Z)-OH(7)); PA(18:2(9Z,11Z)/22:6(5Z,7Z,10Z,13Z,16Z,19Z)-OH(4)); PA(18:2(9Z,11Z)/22:6(5Z,8E,10Z,13Z,15E,19Z)-2OH(7S, 17S)); PA(18:2(9Z,11Z)/5-iso PGF2VI); PA(18:2(9Z,11Z)/6 keto-PGF1alpha); PA(18:2(9Z,11Z)/LTE4); PA(18:2(9Z,11Z)/PGD1); PA(18:2(9Z,11Z)/PGD2); PA(18:2(9Z,11Z)/PGE1); PA(18:2(9Z,11Z)/PGE2); PA(18:2(9Z,11Z)/PGF1alpha); PA(18:2(9Z,11Z)/PGF2alpha); PA(18:2(9Z,11Z)/PGJ2); PA(18:2(9Z,11Z)/TXB2); PA(18:2(9Z,12Z)/14:0); PA(18:2(9Z,12Z)/14:1(9Z)); PA(18:2(9Z,12Z)/15:0); PA(18:2(9Z,12Z)/16:0); PA(18:2(9Z,12Z)/16:1(9Z)); PA(18:2(9Z,12Z)/18:0); PA(18:2(9Z,12Z)/18:1(11Z)); PA(18:2(9Z,12Z)/18:1(12Z)-2OH(9,10)); PA(18:2(9Z,12Z)/18:1(12Z)-O(9S,10R)); PA(18:2(9Z,12Z)/18:1(9Z)); PA(18:2(9Z,12Z)/18:1(9Z)-O(12,13)); PA(18:2(9Z,12Z)/18:2(10E,12Z)+=O(9)); PA(18:2(9Z,12Z)/18:2(9Z,11E)+=O(13)); PA(18:2(9Z,12Z)/18:2(9Z,12Z)); PA(18:2(9Z,12Z)/18:3(10,12,15)-OH(9)); PA(18:2(9Z,12Z)/18:3(6Z,9Z,12Z)); PA(18:2(9Z,12Z)/18:3(9,11,15)-OH(13)); PA(18:2(9Z,12Z)/18:3(9Z,12Z,15Z)); PA(18:2(9Z,12Z)/18:4(6Z,9Z,12Z,15Z)); PA(18:2(9Z,12Z)/20:0); PA(18:2(9Z,12Z)/20:1(11Z)); PA(18:2(9Z,12Z)/20:2(11Z,14Z)); PA(18:2(9Z,12Z)/20:3(5Z,11Z,14Z)-O(8,9)); PA(18:2(9Z,12Z)/20:3(5Z,8Z,11Z)); PA(18:2(9Z,12Z)/20:3(5Z,8Z,11Z)-O(14R,15S)); PA(18:2(9Z,12Z)/20:3(5Z,8Z,14Z)-O(11S,12R)); PA(18:2(9Z,12Z)/20:3(6,8,11)-OH(5)); PA(18:2(9Z,12Z)/20:3(8Z,11Z,14Z)); PA(18:2(9Z,12Z)/20:3(8Z,11Z,14Z)-2OH(5,6)); PA(18:2(9Z,12Z)/20:3(8Z,11Z,14Z)-O(5,6)); PA(18:2(9Z,12Z)/20:4(5E,8Z,12Z,14Z)-OH(11R)); PA(18:2(9Z,12Z)/20:4(5Z,7E,11Z,14Z)-OH(9)); PA(18:2(9Z,12Z)/20:4(5Z,8Z,10E,14Z)-OH(12S)); PA(18:2(9Z,12Z)/20:4(5Z,8Z,11Z,13E)+=O(15)); PA(18:2(9Z,12Z)/20:4(5Z,8Z,11Z,13E)-OH(15S)); PA(18:2(9Z,12Z)/20:4(5Z,8Z,11Z,14Z)); PA(18:2(9Z,12Z)/20:4(5Z,8Z,11Z,14Z)-OH(16R)); PA(18:2(9Z,12Z)/20:4(5Z,8Z,11Z,14Z)-OH(17)); PA(18:2(9Z,12Z)/20:4(5Z,8Z,11Z,14Z)-OH(18R)); PA(18:2(9Z,12Z)/20:4(5Z,8Z,11Z,14Z)-OH(19S)); PA(18:2(9Z,12Z)/20:4(5Z,8Z,11Z,14Z)-OH(20)); PA(18:2(9Z,12Z)/20:4(6E,8Z,11Z,13E)-2OH(5S,15S)); PA(18:2(9Z,12Z)/20:4(6E,8Z,11Z,14Z)+=O(5)); PA(18:2(9Z,12Z)/20:4(6E,8Z,11Z,14Z)-OH(5S)); PA(18:2(9Z,12Z)/20:4(6Z,8E,10E,14Z)-2OH(5S,12R)); PA(18:2(9Z,12Z)/20:4(7E,9E,11Z,13E)-3OH(5S,6R,15S)); PA(18:2(9Z,12Z)/20:4(8Z,11Z,14Z,17Z)); PA(18:2(9Z,12Z)/20:4(8Z,11Z,14Z,17Z)-2OH(5S,6R)); PA(18:2(9Z,12Z)/20:5(5Z,8Z,10E,14Z,17Z)-OH(12)); PA(18:2(9Z,12Z)/20:5(5Z,8Z,11Z,14Z,16E)-OH(18)); PA(18:2(9Z,12Z)/20:5(5Z,8Z,11Z,14Z,16E)-OH(18R)); PA(18:2(9Z,12Z)/20:5(5Z,8Z,11Z,14Z,17Z)); PA(18:2(9Z,12Z)/20:5(6E,8Z,11Z,14Z,17Z)-OH(5)); PA(18:2(9Z,12Z)/20:5(7Z,9Z,11E,13E,17Z)-3OH(5,6,15)); PA(18:2(9Z,12Z)/22:0); PA(18:2(9Z,12Z)/22:1(13Z)); PA(18:2(9Z,12Z)/22:2(13Z,16Z)); PA(18:2(9Z,12Z)/22:4(7Z,10Z,13Z,16Z)); PA(18:2(9Z,12Z)/22:5(4Z,7Z,10Z,13Z,16Z)); PA(18:2(9Z,12Z)/22:5(4Z,7Z,10Z,13Z,19Z)-O(16,17)); PA(18:2(9Z,12Z)/22:5(7Z,10Z,13Z,16Z,19Z)); PA(18:2(9Z,12Z)/22:6(4Z,7Z,10Z,12E,16Z,19Z)-OH(14)); PA(18:2(9Z,12Z)/22:6(4Z,7Z,10Z,13E,15E,19Z)-OH(17)); PA(18:2(9Z,12Z)/22:6(4Z,7Z,10Z,13Z,16Z,19Z)); PA(18:2(9Z,12Z)/22:6(4Z,7Z,11E,13Z,15E,19Z)-2OH(10S,17)); PA(18:2(9Z,12Z)/22:6(4Z,8Z,10Z,13Z,16Z,19Z)-OH(7)); PA(18:2(9Z,12Z)/22:6(5Z,7Z,10Z,13Z,16Z,19Z)-OH(4)); PA(18:2(9Z,12Z)/22:6(5Z,8E,10Z,13Z,15E,19Z)-2OH(7S, 17S)); PA(18:2(9Z,12Z)/24:0); PA(18:2(9Z,12Z)/24:1(15Z)); PA(18:2(9Z,12Z)/5-iso PGF2VI); PA(18:2(9Z,12Z)/6 keto-PGF1alpha); PA(18:2(9Z,12Z)/LTE4); PA(18:2(9Z,12Z)/PGD1); PA(18:2(9Z,12Z)/PGD2); PA(18:2(9Z,12Z)/PGE1); PA(18:2(9Z,12Z)/PGE2); PA(18:2(9Z,12Z)/PGF1alpha); PA(18:2(9Z,12Z)/PGF2alpha); PA(18:2(9Z,12Z)/PGJ2); PA(18:2(9Z,12Z)/TXB2); PA(18:3(10,12,15)-OH(9)/10:0); PA(18:3(10,12,15)-OH(9)/12:0); PA(18:3(10,12,15)-OH(9)/13:0); PA(18:3(10,12,15)-OH(9)/14:0); PA(18:3(10,12,15)-OH(9)/14:1(9Z)); PA(18:3(10,12,15)-OH(9)/15:0); PA(18:3(10,12,15)-OH(9)/16:0); PA(18:3(10,12,15)-OH(9)/16:1(9Z)); PA(18:3(10,12,15)-OH(9)/17:0); PA(18:3(10,12,15)-OH(9)/18:0); PA(18:3(10,12,15)-OH(9)/18:1(11Z)); PA(18:3(10,12,15)-OH(9)/18:1(9Z)); PA(18:3(10,12,15)-OH(9)/18:2(9Z,11Z)); PA(18:3(10,12,15)-OH(9)/18:2(9Z,12Z)); PA(18:3(10,12,15)-OH(9)/18:3(6Z,9Z,12Z)); PA(18:3(10,12,15)-OH(9)/18:3(9Z,12Z,15Z)); PA(18:3(10,12,15)-OH(9)/18:4(6Z,9Z,12Z,15Z)); PA(18:3(10,12,15)-OH(9)/19:0); PA(18:3(10,12,15)-OH(9)/19:2(10Z,13Z)); PA(18:3(10,12,15)-OH(9)/20:0); PA(18:3(10,12,15)-OH(9)/20:1(11Z)); PA(18:3(10,12,15)-OH(9)/20:2(11Z,14Z)); PA(18:3(10,12,15)-OH(9)/20:3(5Z,8Z,11Z)); PA(18:3(10,12,15)-OH(9)/20:3(8Z,11Z,14Z)); PA(18:3(10,12,15)-OH(9)/20:4(5Z,8Z,11Z,14Z)); PA(18:3(10,12,15)-OH(9)/20:4(8Z,11Z,14Z,17Z)); PA(18:3(10,12,15)-OH(9)/20:5(5Z,8Z,11Z,14Z,17Z)); PA(18:3(10,12,15)-OH(9)/21:0); PA(18:3(10,12,15)-OH(9)/22:0); PA(18:3(10,12,15)-OH(9)/22:1(13Z)); PA(18:3(10,12,15)-OH(9)/22:2(13Z,16Z)); PA(18:3(10,12,15)-OH(9)/22:4(7Z,10Z,13Z,16Z)); PA(18:3(10,12,15)-OH(9)/22:5(4Z,7Z,10Z,13Z,16Z)); PA(18:3(10,12,15)-OH(9)/22:5(7Z,10Z,13Z,16Z,19Z)); PA(18:3(10,12,15)-OH(9)/22:6(4Z,7Z,10Z,13Z,16Z,19Z)); PA(18:3(10,12,15)-OH(9)/24:0); PA(18:3(10,12,15)-OH(9)/24:1(15Z)); PA(18:3(10,12,15)-OH(9)/2:0); PA(18:3(10,12,15)-OH(9)/8:0); PA(18:3(10,12,15)-OH(9)/a-13:0); PA(18:3(10,12,15)-OH(9)/a-15:0); PA(18:3(10,12,15)-OH(9)/a-17:0); PA(18:3(10,12,15)-OH(9)/a-21:0); PA(18:3(10,12,15)-OH(9)/a-25:0); PA(18:3(10,12,15)-OH(9)/i-12:0); PA(18:3(10,12,15)-OH(9)/i-13:0); PA(18:3(10,12,15)-OH(9)/i-14:0); PA(18:3(10,12,15)-OH(9)/i-15:0); PA(18:3(10,12,15)-OH(9)/i-16:0); PA(18:3(10,12,15)-OH(9)/i-17:0); PA(18:3(10,12,15)-OH(9)/i-18:0); PA(18:3(10,12,15)-OH(9)/i-19:0); PA(18:3(10,12,15)-OH(9)/i-20:0); PA(18:3(10,12,15)-OH(9)/i-21:0); PA(18:3(10,12,15)-OH(9)/i-22:0); PA(18:3(10,12,15)-OH(9)/i-24:0); PA(18:3(10,12,15)-OH(9)/P-16:0); PA(18:3(6Z,9Z,12Z)/14:0); PA(18:3(6Z,9Z,12Z)/14:1(9Z)); PA(18:3(6Z,9Z,12Z)/15:0); PA(18:3(6Z,9Z,12Z)/16:0); PA(18:3(6Z,9Z,12Z)/16:1(9Z)); PA(18:3(6Z,9Z,12Z)/18:0); PA(18:3(6Z,9Z,12Z)/18:1(11Z)); PA(18:3(6Z,9Z,12Z)/18:1(12Z)-2OH(9,10)); PA(18:3(6Z,9Z,12Z)/18:1(12Z)-O(9S,10R)); PA(18:3(6Z,9Z,12Z)/18:1(9Z)); PA(18:3(6Z,9Z,12Z)/18:1(9Z)-O(12,13)); PA(18:3(6Z,9Z,12Z)/18:2(10E,12Z)+=O(9)); PA(18:3(6Z,9Z,12Z)/18:2(9Z,11E)+=O(13)); PA(18:3(6Z,9Z,12Z)/18:2(9Z,12Z)); PA(18:3(6Z,9Z,12Z)/18:3(10,12,15)-OH(9)); PA(18:3(6Z,9Z,12Z)/18:3(6Z,9Z,12Z)); PA(18:3(6Z,9Z,12Z)/18:3(9Z,12Z,15Z)); PA(18:3(6Z,9Z,12Z)/18:4(6Z,9Z,12Z,15Z)); PA(18:3(6Z,9Z,12Z)/20:0); PA(18:3(6Z,9Z,12Z)/20:1(11Z)); PA(18:3(6Z,9Z,12Z)/20:2(11Z,14Z)); PA(18:3(6Z,9Z,12Z)/20:3(5Z,11Z,14Z)-O(8,9)); PA(18:3(6Z,9Z,12Z)/20:3(5Z,8Z,11Z)); PA(18:3(6Z,9Z,12Z)/20:3(5Z,8Z,11Z)-O(14R,15S)); PA(18:3(6Z,9Z,12Z)/20:3(5Z,8Z,14Z)-O(11S,12R)); PA(18:3(6Z,9Z,12Z)/20:3(6,8,11)-OH(5)); PA(18:3(6Z,9Z,12Z)/20:3(8Z,11Z,14Z)); PA(18:3(6Z,9Z,12Z)/20:3(8Z,11Z,14Z)-2OH(5,6)); PA(18:3(6Z,9Z,12Z)/20:3(8Z,11Z,14Z)-O(5,6)); PA(18:3(6Z,9Z,12Z)/20:4(5E,8Z,12Z,14Z)-OH(11R)); PA(18:3(6Z,9Z,12Z)/20:4(5Z,7E,11Z,14Z)-OH(9)); PA(18:3(6Z,9Z,12Z)/20:4(5Z,8Z,10E,14Z)-OH(12S)); PA(18:3(6Z,9Z,12Z)/20:4(5Z,8Z,11Z,13E)+=O(15)); PA(18:3(6Z,9Z,12Z)/20:4(5Z,8Z,11Z,13E)-OH(15S)); PA(18:3(6Z,9Z,12Z)/20:4(5Z,8Z,11Z,14Z)); PA(18:3(6Z,9Z,12Z)/20:4(5Z,8Z,11Z,14Z)-OH(16R)); PA(18:3(6Z,9Z,12Z)/20:4(5Z,8Z,11Z,14Z)-OH(17)); PA(18:3(6Z,9Z,12Z)/20:4(5Z,8Z,11Z,14Z)-OH(18R)); PA(18:3(6Z,9Z,12Z)/20:4(5Z,8Z,11Z,14Z)-OH(19S)); PA(18:3(6Z,9Z,12Z)/20:4(5Z,8Z,11Z,14Z)-OH(20)); PA(18:3(6Z,9Z,12Z)/20:4(6E,8Z,11Z,13E)-2OH(5S,15S)); PA(18:3(6Z,9Z,12Z)/20:4(6E,8Z,11Z,14Z)+=O(5)); PA(18:3(6Z,9Z,12Z)/20:4(6E,8Z,11Z,14Z)-OH(5S)); PA(18:3(6Z,9Z,12Z)/20:4(6Z,8E,10E,14Z)-2OH(5S,12R)); PA(18:3(6Z,9Z,12Z)/20:4(7E,9E,11Z,13E)-3OH(5S,6R,15S)); PA(18:3(6Z,9Z,12Z)/20:4(8Z,11Z,14Z,17Z)); PA(18:3(6Z,9Z,12Z)/20:4(8Z,11Z,14Z,17Z)-2OH(5S,6R)); PA(18:3(6Z,9Z,12Z)/20:5(5Z,8Z,10E,14Z,17Z)-OH(12)); PA(18:3(6Z,9Z,12Z)/20:5(5Z,8Z,11Z,14Z,16E)-OH(18)); PA(18:3(6Z,9Z,12Z)/20:5(5Z,8Z,11Z,14Z,16E)-OH(18R)); PA(18:3(6Z,9Z,12Z)/20:5(5Z,8Z,11Z,14Z,17Z)); PA(18:3(6Z,9Z,12Z)/20:5(6E,8Z,11Z,14Z,17Z)-OH(5)); PA(18:3(6Z,9Z,12Z)/20:5(7Z,9Z,11E,13E,17Z)-3OH(5,6,15)); PA(18:3(6Z,9Z,12Z)/22:0); PA(18:3(6Z,9Z,12Z)/22:1(13Z)); PA(18:3(6Z,9Z,12Z)/22:2(13Z,16Z)); PA(18:3(6Z,9Z,12Z)/22:4(7Z,10Z,13Z,16Z)); PA(18:3(6Z,9Z,12Z)/22:5(4Z,7Z,10Z,13Z,16Z)); PA(18:3(6Z,9Z,12Z)/22:5(4Z,7Z,10Z,13Z,19Z)-O(16,17)); PA(18:3(6Z,9Z,12Z)/22:5(7Z,10Z,13Z,16Z,19Z)); PA(18:3(6Z,9Z,12Z)/22:6(4Z,7Z,10Z,12E,16Z,19Z)-OH(14)); PA(18:3(6Z,9Z,12Z)/22:6(4Z,7Z,10Z,13E,15E,19Z)-OH(17)); PA(18:3(6Z,9Z,12Z)/22:6(4Z,7Z,10Z,13Z,16Z,19Z)); PA(18:3(6Z,9Z,12Z)/22:6(4Z,7Z,11E,13Z,15E,19Z)-2OH(10S,17)); PA(18:3(6Z,9Z,12Z)/22:6(4Z,8Z,10Z,13Z,16Z,19Z)-OH(7)); PA(18:3(6Z,9Z,12Z)/22:6(5Z,7Z,10Z,13Z,16Z,19Z)-OH(4)); PA(18:3(6Z,9Z,12Z)/22:6(5Z,8E,10Z,13Z,15E,19Z)-2OH(7S, 17S)); PA(18:3(6Z,9Z,12Z)/24:0); PA(18:3(6Z,9Z,12Z)/24:1(15Z)); PA(18:3(6Z,9Z,12Z)/5-iso PGF2VI); PA(18:3(6Z,9Z,12Z)/6 keto-PGF1alpha); PA(18:3(6Z,9Z,12Z)/LTE4); PA(18:3(6Z,9Z,12Z)/PGD1); PA(18:3(6Z,9Z,12Z)/PGD2); PA(18:3(6Z,9Z,12Z)/PGE1); PA(18:3(6Z,9Z,12Z)/PGE2); PA(18:3(6Z,9Z,12Z)/PGF1alpha); PA(18:3(6Z,9Z,12Z)/PGF2alpha); PA(18:3(6Z,9Z,12Z)/PGJ2); PA(18:3(6Z,9Z,12Z)/TXB2); PA(18:3(9,11,15)-OH(13)/10:0); PA(18:3(9,11,15)-OH(13)/12:0); PA(18:3(9,11,15)-OH(13)/13:0); PA(18:3(9,11,15)-OH(13)/14:0); PA(18:3(9,11,15)-OH(13)/14:1(9Z)); PA(18:3(9,11,15)-OH(13)/15:0); PA(18:3(9,11,15)-OH(13)/16:0); PA(18:3(9,11,15)-OH(13)/16:1(9Z)); PA(18:3(9,11,15)-OH(13)/17:0); PA(18:3(9,11,15)-OH(13)/18:0); PA(18:3(9,11,15)-OH(13)/18:1(11Z)); PA(18:3(9,11,15)-OH(13)/18:1(9Z)); PA(18:3(9,11,15)-OH(13)/18:2(9Z,11Z)); PA(18:3(9,11,15)-OH(13)/18:2(9Z,12Z)); PA(18:3(9,11,15)-OH(13)/18:3(6Z,9Z,12Z)); PA(18:3(9,11,15)-OH(13)/18:3(9Z,12Z,15Z)); PA(18:3(9,11,15)-OH(13)/18:4(6Z,9Z,12Z,15Z)); PA(18:3(9,11,15)-OH(13)/19:0); PA(18:3(9,11,15)-OH(13)/19:2(10Z,13Z)); PA(18:3(9,11,15)-OH(13)/20:0); PA(18:3(9,11,15)-OH(13)/20:1(11Z)); PA(18:3(9,11,15)-OH(13)/20:2(11Z,14Z)); PA(18:3(9,11,15)-OH(13)/20:3(5Z,8Z,11Z)); PA(18:3(9,11,15)-OH(13)/20:3(8Z,11Z,14Z)); PA(18:3(9,11,15)-OH(13)/20:4(5Z,8Z,11Z,14Z)); PA(18:3(9,11,15)-OH(13)/20:4(8Z,11Z,14Z,17Z)); PA(18:3(9,11,15)-OH(13)/20:5(5Z,8Z,11Z,14Z,17Z)); PA(18:3(9,11,15)-OH(13)/21:0); PA(18:3(9,11,15)-OH(13)/22:0); PA(18:3(9,11,15)-OH(13)/22:1(13Z)); PA(18:3(9,11,15)-OH(13)/22:2(13Z,16Z)); PA(18:3(9,11,15)-OH(13)/22:4(7Z,10Z,13Z,16Z)); PA(18:3(9,11,15)-OH(13)/22:5(4Z,7Z,10Z,13Z,16Z)); PA(18:3(9,11,15)-OH(13)/22:5(7Z,10Z,13Z,16Z,19Z)); PA(18:3(9,11,15)-OH(13)/22:6(4Z,7Z,10Z,13Z,16Z,19Z)); PA(18:3(9,11,15)-OH(13)/24:0); PA(18:3(9,11,15)-OH(13)/24:1(15Z)); PA(18:3(9,11,15)-OH(13)/2:0); PA(18:3(9,11,15)-OH(13)/8:0); PA(18:3(9,11,15)-OH(13)/a-13:0); PA(18:3(9,11,15)-OH(13)/a-15:0); PA(18:3(9,11,15)-OH(13)/a-17:0); PA(18:3(9,11,15)-OH(13)/a-21:0); PA(18:3(9,11,15)-OH(13)/a-25:0); PA(18:3(9,11,15)-OH(13)/i-12:0); PA(18:3(9,11,15)-OH(13)/i-13:0); PA(18:3(9,11,15)-OH(13)/i-14:0); PA(18:3(9,11,15)-OH(13)/i-15:0); PA(18:3(9,11,15)-OH(13)/i-16:0); PA(18:3(9,11,15)-OH(13)/i-17:0); PA(18:3(9,11,15)-OH(13)/i-18:0); PA(18:3(9,11,15)-OH(13)/i-19:0); PA(18:3(9,11,15)-OH(13)/i-20:0); PA(18:3(9,11,15)-OH(13)/i-21:0); PA(18:3(9,11,15)-OH(13)/i-22:0); PA(18:3(9,11,15)-OH(13)/i-24:0); PA(18:3(9,11,15)-OH(13)/P-16:0); PA(18:3(9Z,12Z,15Z)/14:0); PA(18:3(9Z,12Z,15Z)/14:1(9Z)); PA(18:3(9Z,12Z,15Z)/15:0); PA(18:3(9Z,12Z,15Z)/16:0); PA(18:3(9Z,12Z,15Z)/16:1(9Z)); PA(18:3(9Z,12Z,15Z)/18:0); PA(18:3(9Z,12Z,15Z)/18:1(11Z)); PA(18:3(9Z,12Z,15Z)/18:1(12Z)-2OH(9,10)); PA(18:3(9Z,12Z,15Z)/18:1(12Z)-O(9S,10R)); PA(18:3(9Z,12Z,15Z)/18:1(9Z)); PA(18:3(9Z,12Z,15Z)/18:1(9Z)-O(12,13)); PA(18:3(9Z,12Z,15Z)/18:2(10E,12Z)+=O(9)); PA(18:3(9Z,12Z,15Z)/18:2(9Z,11E)+=O(13)); PA(18:3(9Z,12Z,15Z)/18:2(9Z,12Z)); PA(18:3(9Z,12Z,15Z)/18:3(10,12,15)-OH(9)); PA(18:3(9Z,12Z,15Z)/18:3(6Z,9Z,12Z)); PA(18:3(9Z,12Z,15Z)/18:3(9,11,15)-OH(13)); PA(18:3(9Z,12Z,15Z)/18:3(9Z,12Z,15Z)); PA(18:3(9Z,12Z,15Z)/18:4(6Z,9Z,12Z,15Z)); PA(18:3(9Z,12Z,15Z)/20:0); PA(18:3(9Z,12Z,15Z)/20:1(11Z)); PA(18:3(9Z,12Z,15Z)/20:2(11Z,14Z)); PA(18:3(9Z,12Z,15Z)/20:3(5Z,11Z,14Z)-O(8,9)); PA(18:3(9Z,12Z,15Z)/20:3(5Z,8Z,11Z)); PA(18:3(9Z,12Z,15Z)/20:3(5Z,8Z,11Z)-O(14R,15S)); PA(18:3(9Z,12Z,15Z)/20:3(5Z,8Z,14Z)-O(11S,12R)); PA(18:3(9Z,12Z,15Z)/20:3(6,8,11)-OH(5)); PA(18:3(9Z,12Z,15Z)/20:3(8Z,11Z,14Z)); PA(18:3(9Z,12Z,15Z)/20:3(8Z,11Z,14Z)-2OH(5,6)); PA(18:3(9Z,12Z,15Z)/20:3(8Z,11Z,14Z)-O(5,6)); PA(18:3(9Z,12Z,15Z)/20:4(5E,8Z,12Z,14Z)-OH(11R)); PA(18:3(9Z,12Z,15Z)/20:4(5Z,7E,11Z,14Z)-OH(9)); PA(18:3(9Z,12Z,15Z)/20:4(5Z,8Z,10E,14Z)-OH(12S))

Protein: Acylglycerol kinase, mitochondrial (gene AGK, UniProt Q53H12, HMDBP08704, locus 7q34); also called HsMuLK, MuLK, Multi-substrate lipid kinase, Multiple substrate lipid kinase, hAGK (part 4 of 13)